Tryptophan metabolism in Saccharomyces cerevisiae S288C
Subsystem of The Consensus Genome-Scale Metabolic Model of Yeast (laksherthanlife/model-frederick), a genome-scale metabolic model of Saccharomyces cerevisiae S288C. It holds 21 reactions and 16 genes.

reaction | equation | compartment | EC | gene rule | PMID
r_0176: aldehyde dehydrogenase (indole-3-acetaldehyde, NAD) | H2O + indol-3-ylacetaldehyde + NAD → 2 H+ + indole-3-acetate + NADH | mitochondrion | 1.2.1.5 | ALD4 | -
r_0178: aldehyde dehydrogenase (indole-3-acetaldehyde, NADP) | H2O + indol-3-ylacetaldehyde + NADP(+) → 2 H+ + indole-3-acetate + NADPH | mitochondrion | 1.2.1.5 | ALD5 or ALD4 | 9675847
r_0567: indole-3-pyruvate decarboxylase | H+ + indole-3-pyruvate → carbon dioxide + indol-3-ylacetaldehyde | cytoplasm | 4.1.1.-, 4.1.1.1, 4.1.1.43, 4.1.1.74 | PDC6 or PDC1 or PDC5 | 12902239
r_0177: aldehyde dehydrogenase (indole-3-acetaldehyde, NADP) | H2O + indol-3-ylacetaldehyde + NADP(+) → 2 H+ + indole-3-acetate + NADPH | cytoplasm | 1.2.1.4 | ALD6 | -
r_4294: Indole-3-acetaldehyde:NAD+ oxidoreductase | H2O + indol-3-ylacetaldehyde + NAD → 2 H+ + indole-3-acetate + NADH | cytoplasm | 1.2.1.3 | HFD1 | -
r_0694: L-tryptophan:oxygen 2,3-oxidoreductase (decyclizing) | L-tryptophan + oxygen → N-formyl-L-kynurenine | cytoplasm | 1.13.11.52 | BNA2 | 12062417
r_0762: N-formyl-L-kynurenine amidohydrolase | H2O + N-formyl-L-kynurenine → formate + H+ + L-kynurenine | cytoplasm | 3.5.1.9 | BNA7 | 18205391
r_0670: kynureninase | H2O + L-kynurenine → anthranilate + H+ + L-alanine | cytoplasm | 3.7.1.3 | BNA5 | 12062417
r_2112: kynurenine aminotransferase | L-kynurenine + pyruvate ⇌ H2O + L-alanine + kynurenic acid | cytoplasm | 2.6.1.7 | BNA3 | 18205391
r_2113: spontaneous kynurenic acid to quinaldic acid | 2 H+ + NADPH + kynurenic acid → H2O + NADP(+) + quinaldic acid | cytoplasm | - | - | 18205391
r_0671: kynurenine 3-monooxygenase | H+ + L-kynurenine + NADPH + oxygen → 3-hydroxy-L-kynurenine + H2O + NADP(+) | cytoplasm | 1.14.13.9 | BNA4 | 12062417
r_0045: 3-hydroxy-L-kynurenine hydrolase | 3-hydroxy-L-kynurenine + H2O → 3-hydroxyanthranilate + H+ + L-alanine | cytoplasm | 3.7.1.3 | BNA5 | -
r_0058: 3-hydroxyanthranilate 3,4-dioxygenase | 3-hydroxyanthranilate + oxygen → 2-amino-3-carboxymuconate-6-semialdehyde | cytoplasm | 1.13.11.6 | BNA1 | 9539135
r_2114: spontaneous 2-amino-3-carboxymuconate-6-semialdehyde to quinolinate | 2-amino-3-carboxymuconate-6-semialdehyde → H+ + H2O + quinolinate | cytoplasm | - | - | 18205391
r_4761: 3-hydroxykynurenine aminotransferase (2-oxoglutarate) | 2-oxoglutarate + 3-hydroxy-L-kynurenine → H2O + L-glutamate + xanthurenate | cytoplasm | 2.6.1.7 | BNA3 | -
r_4767: kynurenine aminotransferase (2-oxoglutarate) | 2-oxoglutarate + L-kynurenine → L-glutamate + 4-(2-aminophenyl)-2,4-dioxobutanoate | cytoplasm | 2.6.1.7 | BNA3 | -
r_0695: L-tyrosine N-formyltransferase | 10-formyl-THF + L-tyrosine → H+ + N-formyl-L-tyrosine + THF | cytoplasm | - | DIT1 | 8706696
r_0763: N-formyltyrosine oxidase | H+ + 2 N-formyl-L-tyrosine + NADPH → N,N'-diformyldityrosine + NADP(+) | cytoplasm | 1.14.14.- | DIT2 and DIT1 | 8706696
r_0920: phytoceramidase | cerotic acid + phytosphingosine → ceramide-2 (C26) + H2O | endoplasmic reticulum | 1.14.14.- | DIT2 | -
r_4228: Indole-3-acetamide amidohydrolase | H2O + (Indol-3-yl)acetamide → ammonium + indole-3-acetate | cytoplasm | 3.5.1.4 | AMD2 | -
r_4301: 5-Hydroxyindoleacetaldehyde:NAD+ oxidoreductase | H2O + NAD + 5-Hydroxyindoleacetaldehyde ⇌ 2 H+ + NADH + 5-Hydroxyindoleacetate | cytoplasm | 1.2.1.3 | HFD1 | -